beta-Alanine metabolism in Staphylococcus aureus subsp. aureus MSHR1132
Subsystem of Path2Models BMID000000141448, a genome-scale metabolic model of Staphylococcus aureus subsp. aureus MSHR1132. It holds 4 reactions and 3 genes.
The model assigns no subsystems; reactions are grouped by the KEGG pathway of their KEGG reaction, so a group may be only a fragment of its pathway. Arrows are two-way because the pipeline did not curate directions.

reaction | equation | compartment | EC | gene rule | PMID
beta-alanine:2-oxoglutarate aminotransferase | 3-oxopropanoate + L-glutamate ⇌ beta-alanine zwitterion + 2-oxoglutarate | intracellular | 2.6.1.19, 2.6.1.55 | SAMSHR1132_RS12825 [SAMSHR1132_24190] | -
(R)-Pantoate:beta-alanine ligase (AMP-forming) | H(+) + diphosphate(3-) + AMP + (R)-pantothenate ⇌ beta-alanine zwitterion + ATP + (R)-pantoate | intracellular | 6.3.2.1 | panC [SAMSHR1132_24130] | -
L-aspartate 1-carboxy-lyase (beta-alanine-forming) | H(+) + L-aspartate(1-) ⇌ CO(2) + beta-alanine zwitterion | intracellular | 4.1.1.11, 4.1.1.15 | panD [SAMSHR1132_24120] | -
L-Alanine:3-oxopropanoate aminotransferase | 3-oxopropanoate + L-alanine zwitterion ⇌ beta-alanine zwitterion + pyruvate | intracellular | 2.6.1.18 | SAMSHR1132_RS12825 [SAMSHR1132_24190] | -

Genes: SAMSHR1132_RS12825, panC, panD